Model Exported from COBRA Toolbox (hongzhonglu/yeast_GEM_multi_omics_analysis): Transport [ce, erm]
Organism: Saccharomyces cerevisiae S288C
52 reactions and 1 gene.

- 1-phosphatidyl-1D-myo-inositol (1-16:0, 2-16:1) (s_3118) <-> 1-phosphatidyl-1D-myo-inositol (1-16:0, 2-16:1) (s_3323) in the cytoplasm. 1-phosphatidyl-1D-myo-inositol (1-16:0, 2-16:1) transport, ER membrane-cell envelope, no gene assigned.
- 1-phosphatidyl-1D-myo-inositol (1-16:1, 2-16:1) (s_3119) <-> 1-phosphatidyl-1D-myo-inositol (1-16:1, 2-16:1) (s_3326) in the cytoplasm. 1-phosphatidyl-1D-myo-inositol (1-16:1, 2-16:1) transport, ER membrane-cell envelope, no gene assigned.
- 1-phosphatidyl-1D-myo-inositol (1-18:0, 2-16:1) (s_3120) <-> 1-phosphatidyl-1D-myo-inositol (1-18:0, 2-16:1) (s_3328) in the cytoplasm. 1-phosphatidyl-1D-myo-inositol (1-18:0, 2-16:1) transport, ER membrane-cell envelope, no gene assigned.
- 1-phosphatidyl-1D-myo-inositol (1-18:1, 2-16:1) (s_3121) <-> 1-phosphatidyl-1D-myo-inositol (1-18:1, 2-16:1) (s_3330) in the cytoplasm. 1-phosphatidyl-1D-myo-inositol (1-18:1, 2-16:1) transport, ER membrane-cell envelope, no gene assigned.
- 1-phosphatidyl-1D-myo-inositol (1-16:0, 2-18:1) (s_3122) <-> 1-phosphatidyl-1D-myo-inositol (1-16:0, 2-18:1) (s_3332) in the cytoplasm. 1-phosphatidyl-1D-myo-inositol (1-16:0, 2-18:1) transport, ER membrane-cell envelope, no gene assigned.
- 1-phosphatidyl-1D-myo-inositol (1-16:1, 2-18:1) (s_3123) <-> 1-phosphatidyl-1D-myo-inositol (1-16:1, 2-18:1) (s_3334) in the cytoplasm. 1-phosphatidyl-1D-myo-inositol (1-16:1, 2-18:1) transport, ER membrane-cell envelope, no gene assigned.
- 1-phosphatidyl-1D-myo-inositol (1-18:0, 2-18:1) (s_3124) <-> 1-phosphatidyl-1D-myo-inositol (1-18:0, 2-18:1) (s_3336) in the cytoplasm. 1-phosphatidyl-1D-myo-inositol (1-18:0, 2-18:1) transport, ER membrane-cell envelope, no gene assigned.
- 1-phosphatidyl-1D-myo-inositol (1-18:1, 2-18:1) (s_3125) <-> 1-phosphatidyl-1D-myo-inositol (1-18:1, 2-18:1) (s_3338) in the cytoplasm. 1-phosphatidyl-1D-myo-inositol (1-18:1, 2-18:1) transport, ER membrane-cell envelope, no gene assigned.
- phosphatidylcholine (1-16:0, 2-16:1) (s_3207) <-> phosphatidylcholine (1-16:0, 2-16:1) (s_3448) in the cytoplasm. phosphatidylcholine (1-16:0, 2-16:1) transport, ER membrane-cell envelope, no gene assigned.
- phosphatidylcholine (1-16:1, 2-16:1) (s_3208) <-> phosphatidylcholine (1-16:1, 2-16:1) (s_3452) in the cytoplasm. phosphatidylcholine (1-16:1, 2-16:1) transport, ER membrane-cell envelope, no gene assigned.
- phosphatidylcholine (1-18:0, 2-16:1) (s_3209) <-> phosphatidylcholine (1-18:0, 2-16:1) (s_3454) in the cytoplasm. phosphatidylcholine (1-18:0, 2-16:1) transport, ER membrane-cell envelope, no gene assigned.
- phosphatidylcholine (1-18:1, 2-16:1) (s_3210) <-> phosphatidylcholine (1-18:1, 2-16:1) (s_3456) in the cytoplasm. phosphatidylcholine (1-18:1, 2-16:1) transport, ER membrane-cell envelope, no gene assigned.
- phosphatidylcholine (1-16:0, 2-18:1) (s_3211) <-> phosphatidylcholine (1-16:0, 2-18:1) (s_3458) in the cytoplasm. phosphatidylcholine (1-16:0, 2-18:1) transport, ER membrane-cell envelope, no gene assigned.
- phosphatidylcholine (1-16:1, 2-18:1) (s_3212) <-> phosphatidylcholine (1-16:1, 2-18:1) (s_3460) in the cytoplasm. phosphatidylcholine (1-16:1, 2-18:1) transport, ER membrane-cell envelope, no gene assigned.
- phosphatidylcholine (1-18:0, 2-18:1) (s_3213) <-> phosphatidylcholine (1-18:0, 2-18:1) (s_3461) in the cytoplasm. phosphatidylcholine (1-18:0, 2-18:1) transport, ER membrane-cell envelope, no gene assigned.
- phosphatidylcholine (1-18:1, 2-18:1) (s_3214) <-> phosphatidylcholine (1-18:1, 2-18:1) (s_3462) in the cytoplasm. phosphatidylcholine (1-18:1, 2-18:1) transport, ER membrane-cell envelope, no gene assigned.
- phosphatidylethanolamine (1-16:0, 2-16:1) (s_3181) <-> phosphatidylethanolamine (1-16:0, 2-16:1) (s_3465) in the cytoplasm. phosphatidylethanolamine (1-16:0, 2-16:1) transport, ER membrane-cell envelope, encoded by DRS2 [YAL026C].
- phosphatidylethanolamine (1-16:1, 2-16:1) (s_3185) <-> phosphatidylethanolamine (1-16:1, 2-16:1) (s_3467) in the cytoplasm. phosphatidylethanolamine (1-16:1, 2-16:1) transport, ER membrane-cell envelope, encoded by DRS2 [YAL026C].
- phosphatidylethanolamine (1-18:0, 2-16:1) (s_3187) <-> phosphatidylethanolamine (1-18:0, 2-16:1) (s_3469) in the cytoplasm. phosphatidylethanolamine (1-18:0, 2-16:1) transport, ER membrane-cell envelope, encoded by DRS2 [YAL026C].
- phosphatidylethanolamine (1-18:1, 2-16:1) (s_3189) <-> phosphatidylethanolamine (1-18:1, 2-16:1) (s_3471) in the cytoplasm. phosphatidylethanolamine (1-18:1, 2-16:1) transport, ER membrane-cell envelope, encoded by DRS2 [YAL026C].
- phosphatidylethanolamine (1-16:0, 2-18:1) (s_3191) <-> phosphatidylethanolamine (1-16:0, 2-18:1) (s_3473) in the cytoplasm. phosphatidylethanolamine (1-16:0, 2-18:1) transport, ER membrane-cell envelope, encoded by DRS2 [YAL026C].
- phosphatidylethanolamine (1-16:1, 2-18:1) (s_3193) <-> phosphatidylethanolamine (1-16:1, 2-18:1) (s_3474) in the cytoplasm. phosphatidylethanolamine (1-16:1, 2-18:1) transport, ER membrane-cell envelope, encoded by DRS2 [YAL026C].
- phosphatidylethanolamine (1-18:0, 2-18:1) (s_3195) <-> phosphatidylethanolamine (1-18:0, 2-18:1) (s_3475) in the cytoplasm. phosphatidylethanolamine (1-18:0, 2-18:1) transport, ER membrane-cell envelope, encoded by DRS2 [YAL026C].
- phosphatidylethanolamine (1-18:1, 2-18:1) (s_3197) <-> phosphatidylethanolamine (1-18:1, 2-18:1) (s_3476) in the cytoplasm. phosphatidylethanolamine (1-18:1, 2-18:1) transport, ER membrane-cell envelope, encoded by DRS2 [YAL026C].
- lignoceric acid (s_2864) <-> lignoceric acid (s_2869) in the cytoplasm. lignoceric acid transport, cell envelope-ER membrane, no gene assigned.
- cerotic acid (s_2866) <-> cerotic acid (s_2870) in the cytoplasm. cerotic acid transport, cell envelope-ER membrane, no gene assigned.
- phosphatidate (1-16:0, 2-16:1) (s_3527) <-> phosphatidate (1-16:0, 2-16:1) (s_2954) in the cytoplasm. phosphatidate (1-16:0, 2-16:1) transport, cell envelope-ER membrane, no gene assigned.
- phosphatidate (1-16:1, 2-16:1) (s_3528) <-> phosphatidate (1-16:1, 2-16:1) (s_2956) in the cytoplasm. phosphatidate (1-16:1, 2-16:1) transport, cell envelope-ER membrane, no gene assigned.
- phosphatidate (1-18:0, 2-16:1) (s_3529) <-> phosphatidate (1-18:0, 2-16:1) (s_2958) in the cytoplasm. phosphatidate (1-18:0, 2-16:1) transport, cell envelope-ER membrane, no gene assigned.
- phosphatidate (1-18:1, 2-16:1) (s_3530) <-> phosphatidate (1-18:1, 2-16:1) (s_2960) in the cytoplasm. phosphatidate (1-18:1, 2-16:1) transport, cell envelope-ER membrane, no gene assigned.
- phosphatidate (1-16:0, 2-18:1) (s_3531) <-> phosphatidate (1-16:0, 2-18:1) (s_2955) in the cytoplasm. phosphatidate (1-16:0, 2-18:1) transport, cell envelope-ER membrane, no gene assigned.
- phosphatidate (1-16:1, 2-18:1) (s_3532) <-> phosphatidate (1-16:1, 2-18:1) (s_2957) in the cytoplasm. phosphatidate (1-16:1, 2-18:1) transport, cell envelope-ER membrane, no gene assigned.
- phosphatidate (1-18:0, 2-18:1) (s_3533) <-> phosphatidate (1-18:0, 2-18:1) (s_2959) in the cytoplasm. phosphatidate (1-18:0, 2-18:1) transport, cell envelope-ER membrane, no gene assigned.
- phosphatidate (1-18:1, 2-18:1) (s_3534) <-> phosphatidate (1-18:1, 2-18:1) (s_2961) in the cytoplasm. phosphatidate (1-18:1, 2-18:1) transport, cell envelope-ER membrane, no gene assigned.
- 1-phosphatidyl-1D-myo-inositol 4-phosphate (1-16:0, 2-16:1) (s_3325) <-> 1-phosphatidyl-1D-myo-inositol 4-phosphate (1-16:0, 2-16:1) (s_3584) in the cytoplasm. 1-phosphatidyl-1D-myo-inositol 4-phosphate (1-16:0, 2-16:1) transport, cell envelope-ER membrane, no gene assigned.
- 1-phosphatidyl-1D-myo-inositol 4-phosphate (1-16:1, 2-16:1) (s_3327) <-> 1-phosphatidyl-1D-myo-inositol 4-phosphate (1-16:1, 2-16:1) (s_3585) in the cytoplasm. 1-phosphatidyl-1D-myo-inositol 4-phosphate (1-16:1, 2-16:1) transport, cell envelope-ER membrane, no gene assigned.
- 1-phosphatidyl-1D-myo-inositol 4-phosphate (1-18:0, 2-16:1) (s_3329) <-> 1-phosphatidyl-1D-myo-inositol 4-phosphate (1-18:0, 2-16:1) (s_3586) in the cytoplasm. 1-phosphatidyl-1D-myo-inositol 4-phosphate (1-18:0, 2-16:1) transport, cell envelope-ER membrane, no gene assigned.
- 1-phosphatidyl-1D-myo-inositol 4-phosphate (1-18:1, 2-16:1) (s_3331) <-> 1-phosphatidyl-1D-myo-inositol 4-phosphate (1-18:1, 2-16:1) (s_3587) in the cytoplasm. 1-phosphatidyl-1D-myo-inositol 4-phosphate (1-18:1, 2-16:1) transport, cell envelope-ER membrane, no gene assigned.
- 1-phosphatidyl-1D-myo-inositol 4-phosphate (1-16:0, 2-18:1) (s_3333) <-> 1-phosphatidyl-1D-myo-inositol 4-phosphate (1-16:0, 2-18:1) (s_3588) in the cytoplasm. 1-phosphatidyl-1D-myo-inositol 4-phosphate (1-16:0, 2-18:1) transport, cell envelope-ER membrane, no gene assigned.
- 1-phosphatidyl-1D-myo-inositol 4-phosphate (1-16:1, 2-18:1) (s_3335) <-> 1-phosphatidyl-1D-myo-inositol 4-phosphate (1-16:1, 2-18:1) (s_3589) in the cytoplasm. 1-phosphatidyl-1D-myo-inositol 4-phosphate (1-16:1, 2-18:1) transport, cell envelope-ER membrane, no gene assigned.
- 1-phosphatidyl-1D-myo-inositol 4-phosphate (1-18:0, 2-18:1) (s_3337) <-> 1-phosphatidyl-1D-myo-inositol 4-phosphate (1-18:0, 2-18:1) (s_3590) in the cytoplasm. 1-phosphatidyl-1D-myo-inositol 4-phosphate (1-18:0, 2-18:1) transport, cell envelope-ER membrane, no gene assigned.
- 1-phosphatidyl-1D-myo-inositol 4-phosphate (1-18:1, 2-18:1) (s_3339) <-> 1-phosphatidyl-1D-myo-inositol 4-phosphate (1-18:1, 2-18:1) (s_3591) in the cytoplasm. 1-phosphatidyl-1D-myo-inositol 4-phosphate (1-18:1, 2-18:1) transport, cell envelope-ER membrane, no gene assigned.
- 1-phosphatidyl-1D-myo-inositol 4,5-bisphosphate (1-16:0, 2-16:1) (s_3408) <-> 1-phosphatidyl-1D-myo-inositol 4,5-bisphosphate (1-16:0, 2-16:1) (s_3608) in the cytoplasm. 1-phosphatidyl-1D-myo-inositol 4,5-bisphosphate (1-16:0, 2-16:1) transport, cell envelope-ER membrane, no gene assigned.
- 1-phosphatidyl-1D-myo-inositol 4,5-bisphosphate (1-16:1, 2-16:1) (s_3409) <-> 1-phosphatidyl-1D-myo-inositol 4,5-bisphosphate (1-16:1, 2-16:1) (s_3609) in the cytoplasm. 1-phosphatidyl-1D-myo-inositol 4,5-bisphosphate (1-16:1, 2-16:1) transport, cell envelope-ER membrane, no gene assigned.
- 1-phosphatidyl-1D-myo-inositol 4,5-bisphosphate (1-18:0, 2-16:1) (s_3410) <-> 1-phosphatidyl-1D-myo-inositol 4,5-bisphosphate (1-18:0, 2-16:1) (s_3610) in the cytoplasm. 1-phosphatidyl-1D-myo-inositol 4,5-bisphosphate (1-18:0, 2-16:1) transport, cell envelope-ER membrane, no gene assigned.
- 1-phosphatidyl-1D-myo-inositol 4,5-bisphosphate (1-18:1, 2-16:1) (s_3411) <-> 1-phosphatidyl-1D-myo-inositol 4,5-bisphosphate (1-18:1, 2-16:1) (s_3611) in the cytoplasm. 1-phosphatidyl-1D-myo-inositol 4,5-bisphosphate (1-18:1, 2-16:1) transport, cell envelope-ER membrane, no gene assigned.
- 1-phosphatidyl-1D-myo-inositol 4,5-bisphosphate (1-16:0, 2-18:1) (s_3412) <-> 1-phosphatidyl-1D-myo-inositol 4,5-bisphosphate (1-16:0, 2-18:1) (s_3612) in the cytoplasm. 1-phosphatidyl-1D-myo-inositol 4,5-bisphosphate (1-16:0, 2-18:1) transport, cell envelope-ER membrane, no gene assigned.
- 1-phosphatidyl-1D-myo-inositol 4,5-bisphosphate (1-16:1, 2-18:1) (s_3413) <-> 1-phosphatidyl-1D-myo-inositol 4,5-bisphosphate (1-16:1, 2-18:1) (s_3613) in the cytoplasm. 1-phosphatidyl-1D-myo-inositol 4,5-bisphosphate (1-16:1, 2-18:1) transport, cell envelope-ER membrane, no gene assigned.
- 1-phosphatidyl-1D-myo-inositol 4,5-bisphosphate (1-18:0, 2-18:1) (s_3414) <-> 1-phosphatidyl-1D-myo-inositol 4,5-bisphosphate (1-18:0, 2-18:1) (s_3614) in the cytoplasm. 1-phosphatidyl-1D-myo-inositol 4,5-bisphosphate (1-18:0, 2-18:1) transport, cell envelope-ER membrane, no gene assigned.
- 1-phosphatidyl-1D-myo-inositol 4,5-bisphosphate (1-18:1, 2-18:1) (s_3415) <-> 1-phosphatidyl-1D-myo-inositol 4,5-bisphosphate (1-18:1, 2-18:1) (s_3615) in the cytoplasm. 1-phosphatidyl-1D-myo-inositol 4,5-bisphosphate (1-18:1, 2-18:1) transport, cell envelope-ER membrane, no gene assigned.
- zymosteryl palmitoleate (s_3446) <-> zymosteryl palmitoleate (s_3669) in the cytoplasm. zymosteryl palmitoleate transport, ER membrane-cell envelope, no gene assigned.
- zymosteryl oleate (s_3445) <-> zymosteryl oleate (s_3670) in the cytoplasm. zymosteryl oleate transport, ER membrane-cell envelope, no gene assigned.